# Cardiolipin Biosynthesis CL(a-13:0/i-20:0/a-13:0/i-18:0) (SMP0047866, PW048772)

Organism: Homo sapiens
Category: Disease

## Summary
Cardiolipin (CL) is an important component of the inner mitochondrial membrane where it constitutes about 20% of the total lipid composition. It is essential for the optimal function of numerous enzymes that are involved in mitochondrial energy metabolism. (Wikipedia) Cardiolipin biosynthesis occurs mainly in the mitochondria, but there also exists an alternative synthesis route for CDP-diacylglycerol that takes place in the endoplasmic reticulum. This second route may supplement this pathway. All membrane-localized enzymes are coloured dark green in the image. First, dihydroxyacetone phosphate (or glycerone phosphate) from glycolysis is used by the cytosolic enzyme glycerol-3-phosphate dehydrogenase [NAD(+)] to synthesize sn-glycerol 3-phosphate. Second, the mitochondrial outer membrane enzyme glycerol-3-phosphate acyltransferase esterifies an acyl-group to the sn-1 position of sn-glycerol 3-phosphate to form 1-acyl-sn-glycerol 3-phosphate (lysophosphatidic acid or LPA). Third, the enzyme 1-acyl-sn-glycerol-3-phosphate acyltransferase converts LPA into phosphatidic acid (PA or 1,2-diacyl-sn-glycerol 3-phosphate) by esterifying an acyl-group to the sn-2 position of the glycerol backbone. PA is then transferred to the inner mitochondrial membrane to continue cardiolipin synthesis. Fourth, magnesium-dependent phosphatidate cytidylyltransferase catalyzes the conversion of PA into CDP-diacylglycerol. Fifth, CDP-diacylglycerol--glycerol-3-phosphate 3-phosphatidyltransferase synthesizes phosphatidylglycerophosphate (PGP). Sixth, phosphatidylglycerophosphatase and protein-tyrosine phosphatase dephosphorylates PGP to form phosphatidylglycerol (PG). Last, cardiolipin synthase catalyzes the synthesis of cardiolipin by transferring a phosphatidyl group from a second CDP-diacylglycerol to PG. It requires a divalent metal cation cofactor. Newly synthesized cardiolipins undergo remodeling, a process carried out by the enzyme tafazzin. A mutated tafazzin gene disrupts this post-synthetic remodeling and causes Barth syndrome (BTHS), an X-linked human disease (PMID: 16973164). BTHS patients seem to lack acyl specificity and consequently, many potential cardiolipin species can exist (PMID: 16226238).

## Steps
1. NADH + Dihydroxyacetone phosphate + Hydrogen Ion => NAD + Glycerol 3-phosphate; catalysed by Glycerol-3-phosphate dehydrogenase [NAD(+)], cytoplasmic (GPD1)
2. Anteisotridecanoyl-CoA + Glycerol 3-phosphate => Coenzyme A + LPA(a-13:0/0:0); catalysed by Glycerol-3-phosphate acyltransferase 1, mitochondrial (GPAM)
3. LPA(a-13:0/0:0) + Isoeicosanoyl-CoA => Coenzyme A + PA(a-13:0/i-20:0); catalysed by 1-acyl-sn-glycerol-3-phosphate acyltransferase epsilon (AGPAT5)
4. Cytidine triphosphate + PA(a-13:0/i-20:0) => CDP-DG(a-13:0/i-20:0) + Pyrophosphate; catalysed by Phosphatidate cytidylyltransferase 2 (CDS2); EC 2.7.7.41
5. CDP-DG(a-13:0/i-20:0) + Glycerol 3-phosphate => Cytidine monophosphate + PGP(a-13:0/i-20:0); catalysed by CDP-diacylglycerol--glycerol-3-phosphate 3-phosphatidyltransferase, mitochondrial (PGS1); EC 2.7.8.5
6. Water + PGP(a-13:0/i-20:0) => PG(a-13:0/i-20:0) + Phosphate; catalysed by Phosphatidylglycerophosphatase and protein-tyrosine phosphatase 1 (PTPMT1)
7. CDP-DG(a-13:0/i-18:0) + PG(a-13:0/i-20:0) => Cytidine monophosphate + CL(a-13:0/i-20:0/a-13:0/i-18:0); catalysed by Cardiolipin synthase (CRLS1)

## Linked pathways
Glycolysis via Dihydroxyacetone phosphate

## Proteins
Phosphatidate cytidylyltransferase 2 (CDS2, O95674); Cardiolipin synthase (CRLS1, Q9UJA2); CDP-diacylglycerol--glycerol-3-phosphate 3-phosphatidyltransferase, mitochondrial (PGS1, Q32NB8); Glycerol-3-phosphate acyltransferase 1, mitochondrial (GPAM, Q9HCL2); Glycerol-3-phosphate dehydrogenase [NAD(+)], cytoplasmic (GPD1, P21695); Phosphatidylglycerophosphatase and protein-tyrosine phosphatase 1 (PTPMT1, Q8WUK0); 1-acyl-sn-glycerol-3-phosphate acyltransferase epsilon (AGPAT5, Q9NUQ2)

## Metabolites
Anteisotridecanoyl-CoA; CDP-DG(a-13:0/i-18:0); CDP-DG(a-13:0/i-20:0); CL(a-13:0/i-20:0/a-13:0/i-18:0); Coenzyme A; Cytidine monophosphate; Cytidine triphosphate; Dihydroxyacetone phosphate; Glycerol 3-phosphate; Hydrogen Ion; Isoeicosanoyl-CoA; LPA(a-13:0/0:0); NAD; NADH; PA(a-13:0/i-20:0); PG(a-13:0/i-20:0); PGP(a-13:0/i-20:0); Phosphate; Pyrophosphate; Water

## References
PMID 16678169, PMID 21173190, PMID 22409430, PMID 18238778, PMID 16460752, PMID 24549054, PMID 7772607, PMID 14702039, PMID 17974005